imIsor_annotated_hierarchical (weilandtd/flux-transfomer), a genome-scale metabolic model of an organism or community that the file does not name: subsystems with one or two reactions
The model file names no subsystems; reactions are grouped by the subsystem or pathway that their identifiers have in BiGG, VMH, KEGG or MetaCyc, so a group may be only a fragment of its pathway.

1. 2 aminoadipate transaminase, EC 2.6.1.39
   2-oxoadipic acid + L-glutamate => L-2-aminoadipate + 2-oxoglutarate  (cytosol)
2. HACNH_m
   H2O + but-1-ene-1,2,4-tricarboxylic acid => homoisocitrate  (mitochondrion)
Subsystem: Lysine metabolism

1. N acetylglucosamine 6 phosphate synthase, EC 2.3.1.4
   acetyl-CoA + alpha-D-glucosamine 6-phosphate => N-acetyl-D-glucosamine 6-phosphate + CoA + H+  (cytosol)
2. Phosphoacetylglucosamine mutase, EC 5.4.2.3
   N-acetyl-D-glucosamine 6-phosphate => N-acetyl-alpha-D-glucosamine 1-phosphate  (cytosol)
Subsystem: Aminosugars metabolism

1. 1-acylglycerol-3-phosphate O-acyltransferase
   1-Acyl-sn-glycerol 3-phosphate + Acyl-CoA => CoA + Phosphatidate  (cytosol)
2. Phosphatidate phosphatase
   H2O + Phosphatidate => Diacylglycerol + phosphate  (cytosol)
Subsystem: Cell Wall/Membrane/Envelope Metabolism

1. Phosphoribosylaminoimidazole carboxylase  ATP dependent
   5'-phosphoribosyl-5-aminoimidazole + ATP + CO2 + H2O => phosphoribosyl-carboxy-aminoimidazole + ADP + 3 H+ + phosphate  (cytosol)
Subsystem: Purine metabolism (De novo)

1. Urea carboxylase, EC 6.3.4.6
   ATP + bicarbonate + Urea CH4N2O => ADP + urea-1-carboxylic acid + H+ + phosphate  (cytosol)
2. Allophanate hydrolase, EC 3.5.1.54
   urea-1-carboxylic acid + H2O + 3 H+ => 2 CO2 + 2 ammonium  (cytosol)
Subsystem: Nitrogen metabolism

1. Arginase, EC 3.5.3.1
   L-arginine + H2O => ornithine + Urea CH4N2O  (cytosol)
Subsystem: Urea cycle/amino group metabolism

1. ATP maintenance requirement, EC 3.6.1.15, 3.6.1.3, 3.6.1.5
   ATP + H2O => ADP + H+ + phosphate  (cytosol)
Subsystem: Biomass and maintenance functions

1. Dolichyl-phosphate beta-D-mannosyltransferase
   dolichyl phosphate + GDP-alpha-D-mannose => dolichyl D-mannosyl phosphate + GDP  (cytosol)
Subsystem: N-Glycan biosynthesis

1. Homocitrate synthase
   acetyl-CoA + 2-oxoglutarate + H2O => CoA + H+ + homocitrate  (mitochondrion)
Subsystem: Amino Acid Metabolism

1. HCO3 equilibration reaction, EC 4.2.1.1
   CO2 + H2O <=> H+ + bicarbonate  (cytosol)
Subsystem: Butanoate metabolism

1. HICITD_m
   homoisocitrate + NAD => 2-oxoadipic acid + CO2 + NADH  (mitochondrion)
Subsystem: Lysine biosynthesis

1. Hydroxymethylglutaryl CoA synthase, EC 2.3.3.10
   acetoacetyl-CoA + acetyl-CoA + H2O => CoA + H+ + 3-hydroxy-3-methylglutaryl-CoA  (cytosol)
Subsystem: Cholesterol metabolism

1. HSDx_c
   L-aspartate 4-semialdehyde + H+ + NADH => L-homoserine + NAD  (cytosol)
Subsystem: Glycine, serine, alanine, and threonine metabolism

1. Isocitrate dehydrogenase (NAD), EC 1.1.1.286, 1.1.1.41
   isocitrate + NAD => 2-oxoglutarate + CO2 + NADH  (mitochondrion)
Subsystem: Citrate cycle (TCA cycle)

1. Isocitrate lyase, EC 4.1.3.1
   isocitrate => glyoxylate + succinate  (cytosol)
Subsystem: Glyoxylate Metabolism

1. Mannose 1 phosphate guanylyltransferase, EC 2.7.7.13
   GTP + H+ + D-mannose 1-phosphate => GDP-alpha-D-mannose + diphosphate  (cytosol)
Subsystem: Fructose and mannose metabolism

1. 2-oxoisovalerate dehydrogenase (acylating; 3-methyl-2-oxopentanoate), EC 1.2.1, 1.2.1.25
   (S)-3-methyl-2-oxopentanoate + CoA + NAD => 2-Methylbutanoyl-CoA + CO2 + NADH  (mitochondrion)
Subsystem: Valine, leucine and isoleucine degradation

1. Pyruvate carboxylase, EC 6.4.1.1
   ATP + bicarbonate + pyruvate => ADP + H+ + oxaloacetate + phosphate  (cytosol)
Subsystem: TCA cycle

1. 3-phosphoshikimate 1-carboxyvinyltransferase, EC 2.5.1.19
   phosphoenolpyruvate + 3-phosphoshikimic acid => 5-O-(1-carboxyvinyl)-3-phosphoshikimic acid + phosphate  (cytosol)
Subsystem: Phenylalanine, tyrosine and tryptophan biosynthesis

1. Sulfate adenylyltransferase, EC 2.7.7.4
   ATP + H+ + sulphate => 5'-adenylyl sulfate + diphosphate  (cytosol)
Subsystem: Nucleotides

1. Sulfite reductase
   3 H+ + 3 NADPH + sulphite => 3 H2O + hydrogen sulfide + 3 NADP(+)  (cytosol)
Subsystem: Glycerophospholipid metabolism

1. Succinate transport via diffusion
   succinate [cytosol] => succinate [extracellular space]
Subsystem: Transport of unknown mechanism

1. Succinate:fumarate antiporter
   fumarate [mitochondrion] + succinate [cytosol] => fumarate [cytosol] + succinate [mitochondrion]
Subsystem: FUM transport

1. Thioredoxin reductase (NADPH), EC 1.6.4.5, 1.8.1.9
   H+ + NADPH + TRX1 disulphide => NADP(+) + TRX1  (cytosol)
Subsystem: Oxidative Phosphorylation

1. UDP-N-acetylglucosamine diphosphorylase, EC 2.7.7.23
   N-acetyl-alpha-D-glucosamine 1-phosphate + H+ + UTP => diphosphate + UDP-N-acetyl-alpha-D-glucosamine  (cytosol)
Subsystem: Amino sugar metabolism

1. Transketolase 1, EC 2.2.1.1
   ribose-5-phosphate + C2 keto fragment in transketolase <=> sedoheptulose 7-phosphate  (cytosol)
2. Transketolase 2, EC 2.2.1.1
   D-erythrose 4-phosphate + C2 keto fragment in transketolase <=> D-fructose 6-phosphate  (cytosol)
Subsystem: Pentose phosphate pathway;Carbon fixation

1. LIPID_c
   715.644 ATP + 0.00422826 Calcium ion + 0.000374822 Copper(II) ion + 0.683382 ergosterol + 0.0910533 ergosterol ester + 0.00218318 iron + 683.842 H2O + 0.00377014 palmitate + 0.00155628 palmitoleate + 0.00131517 heptadecenoate + 0.0313119 Mass of inositol-P-ceramide (C24 acyl) in biomass + 0.0313119 Mass of inositol-P-ceramide (C26 acyl) in biomass + 1.98475 Potassium ion + 0.00574289 linoleate + 0.00188507 alpha-linolenate + 0.209134 Magnesium ion + 0.000309064 Manganese(II) ion + 0.00782524 oleate + 0.173448 1-Phosphatidyl-1D-myo-inositol + 0.326139 Phosphatidylcholine + 0.0788661 Phosphatidylethanolamine + 0.0422387 Phosphatidyl-L-serine + 0.102659 sulphate + 0.0863187 Triacylglycerol + 0.00518175 Zinc(II) ion => 700.065 ADP + 15.2293 AMP + LIPID_c biomass precursor + 700.065 H+ + 699.717 phosphate + 16.7806 diphosphate  (cytosol)
Subsystem: Biomass Equation